# Phosphatidylcholine Biosynthesis PC(20:5(5Z,8Z,11Z,14Z,17Z)/22:2(13Z,16Z)) (SMP0087126, PW088145)

Organism: Rattus norvegicus
Category: Metabolic
Propagated by homology from PW015659

## Summary
Phosphatidylcholines (PC) are a class of phospholipids that incorporate a phosphocholine headgroup into a diacylglycerol backbone. They are the most abundant phospholipid in eukaryotic cell membranes and has both structural and signalling roles. In eukaryotes, there exist two phosphatidylcholine biosynthesis pathways: the Kennedy pathway and the methylation pathway. The Kennedy pathway begins with the direct phosphorylation of free choline into phosphocholine followed by conversion into CDP-choline and subsequently phosphatidylcholine. It is the major synthesis route in animals. The methylation pathway involves the 3 successive methylations of phosphatidylethanolamine to form phosphatidylcholine. The first reaction of the Kennedy pathway involves the cytosol-localized enzyme choline/ethanolamine kinase catalyzing the conversion of choline into phosphocholine. Second, choline-phosphate cytidylyltransferase, localized to the endoplasmic reticulum membrane, catalyzes the conversion of phosphocholine to CDP-choline. Last, choline/ethanolaminephosphotransferase catalyzes phosphatidylcholine biosynthesis from CDP-choline. It requires either magnesium or manganese ions as cofactors. A parallel Kennedy pathway forms phosphatidylethanolamine from ethanolamine - the only difference being a different enzyme, ethanolamine-phosphate cytidylyltransferase, catalyzing the second step. Phosphatidylethanolamine is also synthesized from phosphatidylserine in the mitochondrial membrane by phosphatidylserine decarboxylase. Phosphatidylethanolamine funnels into the methylation pathway in which phosphatidylethanolamine N-methyltransferase (PEMT) then catalyzes three sequential N-methylation steps to convert phosphatidylethanolamine to phosphatidylcholine. PEMT uses S-adenosyl-L-methionine as a methyl donor.

## Steps
1. PS(20:5(5Z,8Z,11Z,14Z,17Z)/22:2(13Z,16Z)) => Carbon dioxide + PE(20:5(5Z,8Z,11Z,14Z,17Z)/22:2(13Z,16Z)); catalysed by Phosphatidylserine decarboxylase proenzyme, mitochondrial (Pisd)
2. Transport: PE(20:5(5Z,8Z,11Z,14Z,17Z)/22:2(13Z,16Z)) [Mitochondrial Inner Membrane] => PE(20:5(5Z,8Z,11Z,14Z,17Z)/22:2(13Z,16Z)) [Mitochondrial membrane]
3. Transport: PE(20:5(5Z,8Z,11Z,14Z,17Z)/22:2(13Z,16Z)) [Endoplasmic Reticulum Membrane] => PE(20:5(5Z,8Z,11Z,14Z,17Z)/22:2(13Z,16Z)) [Mitochondrial membrane]
4. PE(20:5(5Z,8Z,11Z,14Z,17Z)/22:2(13Z,16Z)) + S-Adenosylmethionine => S-Adenosylhomocysteine + PE-NMe(20:5(5Z,8Z,11Z,14Z,17Z)/22:2(13Z,16Z)); catalysed by Phosphatidylethanolamine N-methyltransferase (Pemt)
5. PE-NMe(20:5(5Z,8Z,11Z,14Z,17Z)/22:2(13Z,16Z)) + S-Adenosylmethionine => S-Adenosylhomocysteine + PE-NMe2(20:5(5Z,8Z,11Z,14Z,17Z)/22:2(13Z,16Z)); catalysed by Phosphatidylethanolamine N-methyltransferase (Pemt); EC 2.1.1.71
6. PE-NMe2(20:5(5Z,8Z,11Z,14Z,17Z)/22:2(13Z,16Z)) + S-Adenosylmethionine => S-Adenosylhomocysteine + PC(20:5(5Z,8Z,11Z,14Z,17Z)/22:2(13Z,16Z)); catalysed by Phosphatidylethanolamine N-methyltransferase (Pemt); EC 2.1.1.71
7. Transport: PC(20:5(5Z,8Z,11Z,14Z,17Z)/22:2(13Z,16Z)) [Endoplasmic Reticulum Membrane] => PC(20:5(5Z,8Z,11Z,14Z,17Z)/22:2(13Z,16Z)) [Mitochondrial membrane]
8. Ethanolamine + Adenosine triphosphate => Adenosine diphosphate + Hydrogen Ion + O-Phosphoethanolamine; catalysed by Choline/ethanolamine kinase (Chka); EC 2.7.1.82
9. Cytidine triphosphate + O-Phosphoethanolamine => CDP-Ethanolamine + Pyrophosphate; catalysed by Ethanolamine-phosphate cytidylyltransferase (Pcyt2); EC 2.7.7.14
10. DG(20:5(5Z,8Z,11Z,14Z,17Z)/22:2(13Z,16Z)/0:0) + CDP-Ethanolamine => Cytidine monophosphate + PE(20:5(5Z,8Z,11Z,14Z,17Z)/22:2(13Z,16Z)); catalysed by Cholinephosphotransferase 1 (Chpt1)
11. Choline + Adenosine triphosphate => Adenosine diphosphate + Phosphorylcholine; catalysed by Choline/ethanolamine kinase (Chka)
12. Cytidine triphosphate + Phosphorylcholine => CDP-Choline + Pyrophosphate; catalysed by Choline-phosphate cytidylyltransferase (Pcyt1a); EC 2.7.7.15
13. DG(20:5(5Z,8Z,11Z,14Z,17Z)/22:2(13Z,16Z)/0:0) + CDP-Choline => Cytidine monophosphate + Hydrogen Ion + PC(20:5(5Z,8Z,11Z,14Z,17Z)/22:2(13Z,16Z)); catalysed by Cholinephosphotransferase 1 (Chpt1)

## Proteins
Phosphatidylethanolamine N-methyltransferase (Pemt, Q08388); Phosphatidylserine decarboxylase proenzyme, mitochondrial (Pisd, D3ZAW2); Choline-phosphate cytidylyltransferase A (Pcyt1a, P19836); Ethanolamine-phosphate cytidylyltransferase (Pcyt2, O88637); Choline kinase alpha (Chka, Q01134); Cholinephosphotransferase 1 (Chpt1, Q66H21)

## Metabolites
Adenosine diphosphate; Adenosine triphosphate; CDP-Choline; CDP-Ethanolamine; Carbon dioxide; Choline; Cytidine monophosphate; Cytidine triphosphate; DG(20:5(5Z,8Z,11Z,14Z,17Z)/22:2(13Z,16Z)/0:0); Ethanolamine; Hydrogen Ion; O-Phosphoethanolamine; PC(20:5(5Z,8Z,11Z,14Z,17Z)/22:2(13Z,16Z)); PE(20:5(5Z,8Z,11Z,14Z,17Z)/22:2(13Z,16Z)); PE-NMe(20:5(5Z,8Z,11Z,14Z,17Z)/22:2(13Z,16Z)); PE-NMe2(20:5(5Z,8Z,11Z,14Z,17Z)/22:2(13Z,16Z)); PS(20:5(5Z,8Z,11Z,14Z,17Z)/22:2(13Z,16Z)); Phosphorylcholine; Pyrophosphate; S-Adenosylhomocysteine; S-Adenosylmethionine